One subsystem of AGORA2 Mycobacterium abscessus 6G 0212, a genome-scale metabolic model of Mycobacterium abscessus 6G 0212, version 2.01: 8 reactions and 35 genes.
Reactions are grouped by the subsystem they have in other AGORA2 strains.

- H+ + trans-Hex-2-enoyl-CoA + NADH <-> Hexanoyl-CoA (n-C6:0CoA) + NAD+ in the cytoplasm. acyl-CoA dehydrogenase (hexanoyl-CoA) (EC 1.3.8.1), encoded by HJ90_RS12815 or HJ90_RS21880 or HJ90_RS03195 or HJ90_RS07460 or HJ90_RS06995 or HJ90_RS10140.
- Hydroxymethylglutaryl-CoA -> Acetoacetate + Acetyl-CoA in the cytoplasm. Hydroxymethylglutaryl-CoA lyase (EC 4.1.3.4), encoded by HJ90_RS03005 or HJ90_RS01680.
- D-Malate + NAD+ -> CO2 + NADH + Pyruvate in the cytoplasm. malate decarboxylating oxidoreductase (decarboxylating) (EC 1.1.1.83), encoded by HJ90_RS02815 and HJ90_RS02815.
- Acetoacetyl-CoA + H+ + NADPH -> (S)-3-hydroxybutanoyl-CoA(4-) + NADP+ in the cytoplasm. acetoacetyl-CoA reductase reversible, encoded by HJ90_RS04450 or HJ90_RS21070 or HJ90_RS02485 or HJ90_RS21075.
- (S)-3-hydroxybutanoyl-CoA(4-) <-> (R)-3-hydroxybutanoyl-CoA(4-) in the cytoplasm. (S)-3-Hydroxybutanoyl-coa[c] 3-epimerase (EC 5.1.2.3), encoded by HJ90_RS20645.
- H2O + NAD+ + Succinic semialdehyde <-> 2 H+ + NADH + Succinate in the cytoplasm. succinate-semialdehyde dehydrogenase (NAD), reversible (EC 1.2.1.16, 1.2.1.24), encoded by HJ90_RS07535 or HJ90_RS03265.
- crotonoyl-CoA(4-) + H+ + NADH <-> Butanoyl-CoA + NAD+ in the cytoplasm. acyl-CoA dehydrogenase (butanoyl-CoA) (EC 1.3.8.1), encoded by HJ90_RS12815 or HJ90_RS21880 or HJ90_RS03195 or HJ90_RS07460 or HJ90_RS06995 or HJ90_RS10140 or HJ90_RS07000 or HJ90_RS09690 or HJ90_RS12500 or HJ90_RS21885 or HJ90_RS19565 or HJ90_RS14360 or HJ90_RS13390 or HJ90_RS06715 or HJ90_RS24495 or HJ90_RS21875 or HJ90_RS06800 or HJ90_RS09280 or HJ90_RS23235 or HJ90_RS15425 or HJ90_RS00470.
- Butanoyl-CoA + FAD -> crotonoyl-CoA(4-) + FADH2 in the cytoplasm. acyl-CoA dehydrogenase (butanoyl-CoA), encoded by HJ90_RS19550 or HJ90_RS02235 or HJ90_RS14340 or HJ90_RS14425.

Subsystem: Butanoate metabolism